SRR9205724.asm1 (Gibbons-Lab/2021_microbiome_course_data): Starch and sucrose metabolism
Organism: an organism or community that the file does not name
12 reactions and 9 genes.
The model file names no subsystems; reactions are grouped by the subsystem or pathway that their identifiers have in BiGG, VMH, KEGG or MetaCyc, so a group may be only a fragment of its pathway.

1. Beta-glucosidase (BGLA), EC 3.2.1.21, 3.2.1.74
   Cellobiose + H2O ⇌ 2 D-Glucose  (cytosol)
   Genes: k141_103_111 or k141_84_169

2. Maltose 6  phosphate glucosidase (MAL6PG), EC 3.2.1.122
   H2O + Maltose 6'-phosphate ⇌ D-Glucose 6-phosphate + D-Glucose  (cytosol)

3. Beta-glucoside kinase (BGLK)
   ATP + Cellobiose + H2O → ADP + D-Glucose 6-phosphate + D-Glucose + H+  (cytosol)
   Genes: k141_38_7

4. Glycogen synthase  ADPGlc   4 units (GLCS3_1)
   4 ADPglucose → 4 ADP + Glycogen 4 units linear glucan + 4 H+  (cytosol)

5. 1 4 alpha glucan branching enzyme  glyg4n   bglyg4n (GLBRAN3)
   Glycogen 4 units linear glucan → Branching glycogen 4 units  (cytosol)

6. Glycogen debranching enzyme  bglyg4n   glyg4n (GLDBRAN3)
   Branching glycogen 4 units → Glycogen 4 units linear glucan  (cytosol)
   Genes: k141_111_9

7. Isoamylase (ISOAML)
   Branching glycogen 4 units + H2O → Maltotetraose  (cytosol)
   Genes: k141_111_9

8. RXN-12960 (MAK)
   ATP + Maltose ⇌ ADP + H+ + Alpha-maltose 1-phosphate  (cytosol)
   Genes: k141_25_2

9. Maltosyltransferase  4 units specific (MALTT)
   2 Alpha-maltose 1-phosphate → Glycogen 4 units linear glucan + 2 Phosphate  (cytosol)

10. Alpha glucosidase (MALT), EC 3.2.1.20
   H2O + Maltose → 2 D-Glucose  (cytosol)
   Genes: k141_102_5 or k141_103_127

11. MNXR86162 (PEPA)
   Maltose + Phosphate → H2O + Maltose 6'-phosphate  (cytosol)
   Genes: k141_47_312

12. PGMT_2
   Beta D Glucose 1 phosphate → D-Glucose 6-phosphate  (cytosol)
   Genes: k141_130_292